One subsystem of AGORA2 Streptococcus mitis SK564, a genome-scale metabolic model of Streptococcus mitis SK564, version 2.01: 17 reactions and 28 genes.

reaction | equation | compartment | EC | gene rule | PMID
acetate kinase | Acetate + ATP <-> Acetyl phosphate + ADP | cytosol | 2.7.2.1 | SMSK564_RS08720 or WP_000167775.1 | -
phosphotransacetylase | Acetyl-CoA + hydrogenphosphate <-> Acetyl phosphate + Coenzyme A | cytosol | 2.3.1.8 | SMSK564_RS06590 or WP_000451587.1 | -
(R)-Acetoin racemase | (R)-Acetoin <-> (S)-Acetoin | cytosol | - | SMSK564_RS07940 or WP_000084981.1 | -
alcohol dehydrogenase (glycerol) | D-Glyceraldehyde + proton + Nicotinamide adenine dinucleotide - reduced <-> Glycerol + Nicotinamide adenine dinucleotide | cytosol | 1.1.1.1 | SMSK564_RS08640 or SMSK564_RS08480 or WP_000649458.1 | -
S lactate acetaldehyde lyase formate forming | L-lactate -> Acetaldehyde + Formate | cytosol | - | SMSK564_RS04485 | -
acetaldehyde dehydrogenase (acetylating) | Acetaldehyde + Coenzyme A + Nicotinamide adenine dinucleotide <-> Acetyl-CoA + proton + Nicotinamide adenine dinucleotide - reduced | cytosol | 1.2.1.10 | SMSK564_RS08640 | -
Acetyl-CoA:carbon-dioxide ligase (ADP-forming) | Acetyl-CoA + Carboxybiotin-carboxyl-carrier protein -> Holocarboxylase (biotin covalent bound to Lys residue of apoC) + Malonyl-CoA | cytosol | 6.4.1.2 | SMSK564_RS11875 and SMSK564_RS11870 | -
L-Lactate dehydrogenase, irreversible | 2 Ferricytochrome c + L-lactate -> 2 Ferrocytochrome C + 2 proton + Pyruvate | cytosol | - | WP_000204727.1 or SMSK564_RS06245 | -
2-aceto-2-hydroxybutanoate synthase | 2-Oxobutanoate + proton + Pyruvate -> (S)-2-Aceto-2-hydroxybutanoate + Carbon dioxide | cytosol | 2.2.1.6 | WP_000411739.1 | -
pyruvate formate lyase | Coenzyme A + Pyruvate -> Acetyl-CoA + Formate | cytosol | 2.3.1.54 | SMSK564_RS11220 or SMSK564_RS07970 | -
pyruvate oxidase | proton + O2 + hydrogenphosphate + Pyruvate -> Acetyl phosphate + Carbon dioxide + Hydrogen peroxide | cytosol | 1.2.3.3 | SMSK564_RS03855 or WP_000191827.1 | -
L-Lactate dehydrogenase (ubiquinone) | L-lactate + Ubiquinone-8 -> Pyruvate + Ubiquinol-8 | cytosol | 1.1.2.3 | SMSK564_RS06245 or WP_000204727.1 | -
L-Lactate dehydrogenase (menaquinone) | L-lactate + Menaquinone 8 -> Menaquinol 8 + Pyruvate | cytosol | 1.1.2.3 | SMSK564_RS06245 or WP_000204727.1 | -
phosphoenolpyruvate carboxylase, reversible | proton + Oxaloacetate + hydrogenphosphate <-> Carbon dioxide + Water + Phosphoenolpyruvate | cytosol | 4.1.1.31 | WP_000058176.1 or SMSK564_RS05195 | -
Dihydroxyacetone phosphotransferase | glycerone + Phosphoenolpyruvate -> Dihydroxyacetone phosphate + Pyruvate | cytosol | 2.7.1.121 | SMSK564_RS0102160 or SMSK564_RS0102160 or SMSK564_RS06065 or SMSK564_RS06070 | -
Hydroxyacylglutathione Hydrolase | Water + (R)-S-lactoylglutathionate(1-) -> Reduced glutathione + proton + D-lactate | cytosol | 3.1.2.6 | SMSK564_RS07265 | -
Lactoylglutathione Lyase | Reduced glutathione + methylglyoxal -> (R)-S-lactoylglutathionate(1-) | cytosol | 4.4.1.5 | SMSK564_RS05095 or WP_000365360.1 or WP_000157152.1 | -

Subsystem: Pyruvate metabolism